One subsystem of Zm_model_may_06_anaerobic_GF_2026_isobutanol (nnguyen3/Zmobilis-OptKnock), a genome-scale metabolic model of Zymomonas mobilis subsp. mobilis ZM4 = ATCC 31821: 10 reactions and 10 genes.

reaction | equation | compartment | EC | gene rule | PMID
Glucose 6-phosphate dehydrogenase | NADP+ + D-Glucose 6-phosphate <-> H+ + 6-phospho-D-glucono-1,5-lactone + NADPH | cytosol | 1.1.1.363, 1.1.1.49 | ZMO1_ZMO0367 | -
6-phosphogluconolactonase | H2O + 6-phospho-D-glucono-1,5-lactone -> H+ + 6-Phospho-D-gluconate | cytosol | 3.1.1.31 | ZMO1_ZMO1478 | -
6-phosphogluconate dehydratase | 6-Phospho-D-gluconate -> H2O + 2-Dehydro-3-deoxy-D-gluconate 6-phosphate | cytosol | 4.2.1.12 | ZMO1_ZMO0368 or ZMO1_ZMO1792 | -
2-dehydro-3-deoxy-phosphogluconate aldolase | 2-Dehydro-3-deoxy-D-gluconate 6-phosphate -> Glyceraldehyde 3-phosphate + Pyruvate | cytosol | 4.1.2.14, 4.1.2.55 | ZMO1_ZMO0997 | -
Transketolase | Alpha-D-Ribose 5-phosphate + D-Xylulose 5-phosphate <-> Glyceraldehyde 3-phosphate + Sedoheptulose 7-phosphate | cytosol | 2.2.1.1 | ZMO1_ZMO0176 or ZMO1_ZMO0176 | -
Transketolase | D-Xylulose 5-phosphate + D-Erythrose 4-phosphate <-> Glyceraldehyde 3-phosphate + D-Fructose 6-phosphate | cytosol | 2.2.1.1 | ZMO1_ZMO0176 or ZMO1_ZMO0176 | -
Phosphofructokinase (s7p) | ATP + Sedoheptulose 7-phosphate -> H+ + Sedoheptulose 1,7-bisphosphate + ADP | cytosol | 2.7.1, 2.7.1.11 | ZMO1_ZMO1228 or ZMO1_ZMO1264 | -
Sedoheptulose 1,7-bisphosphate D-glyceraldehyde-3-phosphate-lyase | Sedoheptulose 1,7-bisphosphate <-> Dihydroxyacetone phosphate + D-Erythrose 4-phosphate | cytosol | 4.1.2, 4.1.2.13 | - | -
Ribose-5-phosphate isomerase | Alpha-D-Ribose 5-phosphate <-> D-Ribulose 5-phosphate | cytosol | 5.3.1.6 | ZMO1_ZMO1200 | -
Ribulose 5-phosphate 3-epimerase | D-Ribulose 5-phosphate <-> D-Xylulose 5-phosphate | cytosol | 5.1.3.1 | ZMO1_ZMO0018 | -

Genes: ZMO1_ZMO1228, ZMO1_ZMO1264, ZMO1_ZMO0997, ZMO1_ZMO1478, ZMO1_ZMO0018, ZMO1_ZMO0176, ZMO1_ZMO0368, ZMO1_ZMO1792, ZMO1_ZMO0367, ZMO1_ZMO1200

Subsystem: Pentose Phosphate Pathway